One subsystem of AGORA2 Helicobacter pylori Hp H 24, a genome-scale metabolic model of Helicobacter pylori Hp H 24, version 2.01: 52 reactions and 28 genes.
Reactions are grouped by the subsystem they have in other AGORA2 strains.

1. 2,3-Cyclic UMP 3-nucleotidohydrolase, EC 3.1.4.16
   2,3-cyclic UMP(1-) + H2O → 3-UMP(2-) + H+  (cytoplasm)
   Genes: WP_000733546.1 or DV44_RS03855
   MetaNetX MNXR34

2. 2,3-Cyclic CMP 3-nucleotidohydrolase, EC 3.1.4.16
   2,3-Cyclic CMP + H2O → 3-cmp + H+  (cytoplasm)
   Genes: DV44_RS03855 or WP_000733546.1
   MetaNetX MNXR35

3. 2,3-Cyclic AMP 3-nucleotidohydrolase, EC 3.1.4.16
   2,3-Cyclic AMP + H2O → 3-AMP(2-) + H+  (cytoplasm)
   Genes: WP_000733546.1 or DV44_RS03855
   MetaNetX MNXR36

4. 2,3-Cyclic GMP 3-nucleotidohydrolase, EC 3.1.4.16
   2,3-Cyclic GMP + H2O → 3-GMP + H+  (cytoplasm)
   Genes: DV44_RS03855 or WP_000733546.1
   MetaNetX MNXR37

5. Adenylate Kinase, EC 2.7.4.3
   AMP + ATP ⇌ 2 ADP  (cytoplasm)
   Genes: 992039.3.885_17.peg
   Rhea 12976; KEGG R00127; MetaNetX MNXR95450

6. adenylate kinase (Inorganic triphosphate), EC 2.7.4.3
   AMP + triphosphate(5-) ⇌ ADP + Diphosphate  (cytoplasm)
   Genes: DV44_RS06670 or WP_000811265.1
   MetaNetX MNXR480

7. Adentylate Kinase (GTP), EC 2.7.4.10, 2.7.4.4
   AMP + GTP ⇌ ADP + GDP  (cytoplasm)
   Genes: 992039.3.885_17.peg
   MetaNetX MNXR95452

8. Adenosine Kinase, EC 2.7.1.20, 2.7.1.74
   Adenosine + ATP → ADP + AMP + H+  (cytoplasm)
   Genes: WP_000601323.1 or DV44_RS07710
   Rhea 20827; KEGG R00185; MetaNetX MNXR95456

9. 3, 5-Bisphosphate Nucleotidase, EC 3.1.3.7, 3.1.3.97
   H2O + adenosine 3,5-bismonophosphate(4-) → AMP + phosphate  (cytoplasm)
   Rhea 10043; KEGG R00188; MetaNetX MNXR96321

10. Cytidylate Kinase (CMP), EC 2.7.4.14, 2.7.4.25
   ATP + CMP ⇌ ADP + CDP  (cytoplasm)
   Rhea 11603; KEGG R00512; MetaNetX MNXR97047

11. adenylate kinase (CTP)
   AMP + CTP ⇌ ADP + CDP  (cytoplasm)
   Genes: 992039.3.885_17.peg

12. Nucleoside-Diphosphate Kinase (ATP:CDP), EC 2.7.4.6
   ATP + CDP ⇌ ADP + CTP  (cytoplasm)
   Genes: DV44_RS04280 or WP_000813746.1
   Rhea 25240; KEGG R00570; MetaNetX MNXR101936

13. dCTP deaminase, EC 3.5.4.13
   CTP + H2O + H+ → Ammonium + UTP  (cytoplasm)
   Genes: DV44_RS05900 or WP_000523105.1
   MetaNetX MNXR82167

14. CTP Synthase (NH3), EC 6.3.4.2
   ATP + Ammonium + UTP → ADP + CTP + 2 H+ + phosphate  (cytoplasm)
   Genes: DV44_RS05000
   Rhea 16600; KEGG R00571; MetaNetX MNXR96944

15. Nucleoside-Diphosphate Kinase (ATP:UDP), EC 2.7.4.6
   ATP + UDP ⇌ ADP + UTP  (cytoplasm)
   Genes: 992039.3.389_16.peg
   Rhea 25101; KEGG R00156; MetaNetX MNXR101935

16. Uridine triphosphate:AMP phosphotransferase, EC 2.7.4.10
   AMP + UTP ⇌ ADP + UDP  (cytoplasm)
   Genes: 992039.3.885_17.peg
   MetaNetX MNXR73615

17. Ribonucleoside-Diphosphate Reductase (CDP), EC 1.17.4.1
   CDP + Reduced thioredoxin → dCDP + H2O + Oxidized thioredoxin  (cytoplasm)
   Genes: DV44_RS05850 or DV44_RS06990
   KEGG R02024; MetaNetX MNXR104064

18. adenylate kinase (dCTP)
   AMP + dCTP ⇌ ADP + dCDP  (cytoplasm)
   Genes: 992039.3.885_17.peg

19. Nucleoside-Diphosphate Kinase (ATP:dCDP), EC 2.7.4.6
   ATP + dCDP ⇌ ADP + dCTP  (cytoplasm)
   Genes: DV44_RS04280 or WP_000813746.1
   Rhea 27681; KEGG R02326; MetaNetX MNXR101939

20. dCTP deaminase, EC 3.5.4.13
   dCTP + H2O + H+ → dUTP + Ammonium  (cytoplasm)
   Genes: DV44_RS05900 or WP_000523105.1
   Rhea 22683; KEGG R02325; MetaNetX MNXR97201

21. adenylate kinase (dUTP)
   AMP + dUTP ⇌ ADP + dUDP  (cytoplasm)
   Genes: 992039.3.885_17.peg

22. Nucleoside-Diphosphate Kinase (ATP:dUDP), EC 2.7.4.6
   ATP + dUDP ⇌ ADP + dUTP  (cytoplasm)
   Genes: DV44_RS04280 or WP_000813746.1
   Rhea 28585; KEGG R02331; MetaNetX MNXR101938

23. ATP:dUMP Phosphotransferase, EC 3.2.1.18
   ATP + dUMP ⇌ ADP + dUDP  (cytoplasm)
   Genes: WP_001058030.1 or DV44_RS04895 or WP_000289033.1
   MetaNetX MNXR70065

24. Deoxyguanylate Kinase (dGMP:ATP), EC 2.7.4.12, 2.7.4.13, 2.7.4.8
   ATP + dGMP ⇌ ADP + dGDP  (cytoplasm)
   Genes: DV44_RS04895 or WP_001058030.1 or DV44_RS04895 or WP_001058030.1
   Rhea 12700; KEGG R02090; MetaNetX MNXR97320

25. adenylate kinase (dGTP)
   AMP + dGTP ⇌ ADP + dGDP  (cytoplasm)
   Genes: 992039.3.885_17.peg

26. Nucleoside-Diphosphate Kinase (ATP:dGDP), EC 2.7.4.6
   ATP + dGDP ⇌ ADP + dGTP  (cytoplasm)
   Genes: DV44_RS04280 or WP_000813746.1
   Rhea 27693; KEGG R01857; MetaNetX MNXR96118

27. Deoxyuridine Phosphorylase, EC 2.4.2.1, 2.4.2.2, 2.4.2.3, 2.4.2.4
   Deoxyuridine + phosphate ⇌ 2-Deoxy-D-ribose 1-phosphate + uracil  (cytoplasm)
   Genes: DV44_RS09175 or WP_000187718.1 or WP_000725468.1
   Rhea 22827; KEGG R02484; MetaNetX MNXR97818

28. Nucleoside-Diphosphate Kinase (ATP:GDP), EC 2.7.4.6
   ATP + GDP ⇌ ADP + GTP  (cytoplasm)
   Genes: DV44_RS04280 or WP_000813746.1
   Rhea 27689; KEGG R00330; MetaNetX MNXR96119

29. Nucleoside-Diphosphate Kinase (ATP:DIDP), EC 2.7.4.6
   ATP + dIDP ⇌ ADP + dITP(4-)  (cytoplasm)
   Genes: WP_000813746.1
   Rhea 30942; KEGG R03530; MetaNetX MNXR101934

30. Nucleoside-Diphosphate Kinase (ATP:IDP), EC 2.7.4.6
   ATP + IDP(3-) ⇌ ADP + ITP(3-)  (cytoplasm)
   Genes: DV44_RS04280 or WP_000813746.1
   Rhea 30350; KEGG R00722; MetaNetX MNXR101941

31. ATP:nucleoside-phosphate phosphotransferase
   ATP + Nucleoside phosphate ⇌ ADP + Nucleoside diphosphate  (cytoplasm)
   Genes: DV44_RS04895 or WP_001058030.1

32. guanosine-3,5-bis(diphosphate) 3-diphosphatase, EC 3.1.7.2
   H2O + Guanosine 3,5-bis(diphosphate) → GDP + Diphosphate  (cytoplasm)
   Genes: DV44_RS07430
   MetaNetX MNXR69771

33. Purine-Nucleoside Phosphorylase (Adenosine), EC 2.4.2.1
   Adenosine + phosphate ⇌ Adenine + alpha-D-Ribose 1-phosphate  (cytoplasm)
   Genes: DV44_RS09175 or WP_000187718.1 or WP_000725468.1
   Rhea 27645; KEGG R01561; MetaNetX MNXR103343

34. Purine-Nucleoside Phosphorylase (Xanthosine), EC 2.4.2.-, 2.4.2.1
   phosphate + xanthosine ⇌ alpha-D-Ribose 1-phosphate + Xanthine  (cytoplasm)
   Genes: DV44_RS09175 or WP_000187718.1 or WP_000725468.1
   Rhea 27641; KEGG R02297; MetaNetX MNXR103349

35. Ribonucleoside-Diphosphate Reductase (ADP), EC 1.17.4.1
   ADP + Reduced thioredoxin → dADP + H2O + Oxidized thioredoxin  (cytoplasm)
   Genes: DV44_RS05850 or DV44_RS06990
   KEGG R02017; MetaNetX MNXR104060

36. adenylate kinase (dATP)
   AMP + dATP ⇌ ADP + dADP  (cytoplasm)
   Genes: 992039.3.885_17.peg

37. guanylate kinase (GMPdATP), EC 2.7.4.8
   dATP + GMP ⇌ dADP + GDP  (cytoplasm)
   Genes: DV44_RS04895 or WP_001058030.1
   MetaNetX MNXR69139

38. Nucleoside-Diphosphate Kinase (ATP:dADP), EC 2.7.4.6
   ATP + dADP ⇌ ADP + dATP  (cytoplasm)
   Genes: DV44_RS04280 or WP_000813746.1
   Rhea 27677; KEGG R01137; MetaNetX MNXR101940

39. ATP:AMP Phosphotransferase Ec:2.7.4.11
   ATP + dAMP(2-) ⇌ ADP + dADP  (cytoplasm)
   Genes: DV44_RS06670 or WP_000811265.1
   MetaNetX MNXR68634

40. Ribonucleoside-Diphosphate Reductase (GDP), EC 1.17.4.1
   GDP + Reduced thioredoxin → dGDP + H2O + Oxidized thioredoxin  (cytoplasm)
   Genes: DV44_RS05850 or DV44_RS06990
   KEGG R02019; MetaNetX MNXR104062

41. Ribonucleoside-Diphosphate Reductase (UDP), EC 1.17.4.1
   Reduced thioredoxin + UDP → dUDP + H2O + Oxidized thioredoxin  (cytoplasm)
   Genes: DV44_RS05850 or DV44_RS06990
   KEGG R02018; MetaNetX MNXR104066

42. Sulfate Adenylyltransferase, EC 2.7.7.4
   ATP + H+ + sulfate → 5-adenylyl sulfate(2-) + Diphosphate  (cytoplasm)
   Genes: 992039.3.1094_11.peg
   KEGG R00529; MetaNetX MNXR104240

43. Thymidylate Synthase, EC 2.1.1.45
   dUMP + 5,10-Methylenetetrahydrofolate → 7,8-Dihydrofolate + dTMP  (cytoplasm)
   KEGG R02101; MetaNetX MNXR104889

44. DTMP Kinase, EC 2.7.4.12, 2.7.4.13, 2.7.4.9
   ATP + dTMP → ADP + dTDP  (cytoplasm)
   Genes: DV44_RS02605 or WP_000289033.1
   Rhea 13520; KEGG R02094; MetaNetX MNXR97804

45. adenylate kinase (dTTP)
   AMP + dTTP ⇌ ADP + dTDP  (cytoplasm)
   Genes: 992039.3.885_17.peg

46. Nucleoside-Diphosphate Kinase (ATP:dTDP), EC 2.7.4.6
   ATP + dTDP ⇌ ADP + dTTP  (cytoplasm)
   Genes: DV44_RS04280 or WP_000813746.1
   Rhea 27685; KEGG R02093; MetaNetX MNXR101937

47. UMP Kinase, EC 2.7.4.14, 2.7.4.22, 2.7.4.4
   ATP + UMP ⇌ ADP + UDP  (cytoplasm)
   Genes: DV44_RS06670 or WP_000811265.1 or WP_001058030.1 or DV44_RS04895
   KEGG R00158; MetaNetX MNXR105118

48. Adenylosuccinate Synthase, EC 6.3.4.4
   L-aspartate + GTP + IMP → N6-(1,2-Dicarboxyethyl)-AMP + GDP + 2 H+ + phosphate  (cytoplasm)
   Genes: 992039.3.448.peg
   Rhea 15756; KEGG R01135; MetaNetX MNXR95495

49. Guanylate Kinase (GMP:ATP), EC 2.7.4.8
   ATP + GMP ⇌ ADP + GDP  (cytoplasm)
   Genes: WP_001058030.1 or DV44_RS04895 or DV44_RS04895 or WP_001058030.1
   Rhea 20783; KEGG R00332; MetaNetX MNXR100144

50. GMP Reductase, EC 1.7.1.7
   GMP + 2 H+ + NADPH → IMP + NADP+ + Ammonium  (cytoplasm)
   Genes: 992039.3.1134.peg
   Rhea 17188; KEGG R01134; MetaNetX MNXR100382

51. IMP Dehydrogenase, EC 1.1.1.205
   H2O + IMP + NAD+ → H+ + NADH + Xanthosine 5-phosphate  (cytoplasm)
   Genes: 992039.3.762_19.peg
   Rhea 11711; KEGG R01130; MetaNetX MNXR100830

52. GMP Synthase, EC 6.3.5.2
   ATP + L-glutamine + H2O + Xanthosine 5-phosphate → AMP + L-glutamate + GMP + 2 H+ + Diphosphate  (cytoplasm)
   Genes: 992039.3.1111_17.peg
   Rhea 11683; KEGG R01231; MetaNetX MNXR100384

Subsystem: Nucleotide interconversion